One subsystem of Path2Models BMID000000141200, a genome-scale metabolic model of Methanosarcina barkeri (strain Fusaro / DSM 804): 3 reactions and 2 genes.
The model assigns no subsystems; reactions are grouped by the KEGG pathway of their KEGG reaction, so a group may be only a fragment of its pathway. Arrows are two-way because the pipeline did not curate directions.

- (6R)-5,10-methylenetetrahydrofolate + H2O + glycine <-> L-serine + (6S)-5,6,7,8-tetrahydrofolate in the intracellular. 5,10-Methylenetetrahydrofolate:glycine hydroxymethyltransferase (EC 2.1.2.1), encoded by Mbar_A2316.
- H(+) + diphosphate(3-) + AMP + L-asparagine zwitterion <-> NH4(+) + ATP + L-aspartate(1-) in the intracellular. L-aspartate:ammonia ligase (AMP-forming) (EC 6.3.1.1, 6.3.5.4), encoded by Mbar_A2257.
- NH4(+) + L-aspartate(1-) <-> L-asparagine zwitterion + H2O in the intracellular. L-Asparagine amidohydrolase (EC 3.5.1.1, 3.5.1.38, 3.5.5.4), encoded by Mbar_A2257.

Genes: Mbar_A2316, Mbar_A2257

Subsystem: Cyanoamino acid metabolism